One subsystem of halo_metacycmodel_80 (Halo-GEM), a genome-scale metabolic model of an organism that the file does not name: 6 reactions and 6 genes.

1. 4-hydroxy-tetrahydrodipicolinate synthase, EC 4.3.3.7
   L-aspartate 4-semialdehyde + pyruvate → (2S,4S)-4-hydroxy-2,3,4,5-tetrahydrodipicolinate + H+ + H2O  (system)
   Genes: g1167
   Evidence: PMID 20503968

2. 4-hydroxy-tetrahydrodipicolinate reductase, EC 1.17.1.8
   (2S,4S)-4-hydroxy-2,3,4,5-tetrahydrodipicolinate + NADH-P-OR-NOP + H+ → (S)-2,3,4,5-tetrahydrodipicolinate + NAD(P)+ + H2O  (system)
   Genes: g2277
   Evidence: PMID 4378965

3. diaminopimelate epimerase, EC 5.1.1.7
   L,L-diaminopimelate ⇌ meso-diaminopimelate  (system)
   Genes: g1806

4. diaminopimelate decarboxylase, EC 4.1.1.20
   meso-diaminopimelate + H+ → CO2 + L-lysine  (system)
   Genes: g1807

5. aspartate kinase;aspartokinase, EC 2.7.2.4
   ATP + L-aspartate → ADP + L-aspartyl-4-phosphate  (system)
   Genes: g2700

6. aspartate semialdehyde dehydrogenase;aspartate-beta-semialdehyde dehydrogenase;aspartate-semialdehyde dehydrogenase, EC 1.2.1.11
   L-aspartate 4-semialdehyde + NADP+ + phosphate ⇌ L-aspartyl-4-phosphate + NADPH + H+  (system)
   Genes: g3632

Subsystem: L-lysine biosynthesis VI